AGORA 1.03 Actinomyces cardiffensis F0333: Lysine metabolism
Organism: Actinomyces cardiffensis F0333
5 reactions and 4 genes.

- N2-Acetyl-L-aminoadipyl-delta-phosphate + NADPH => N2-Acetyl-L-aminoadipate semialdehyde + NADP+ + phosphate in the cytosol. Lysine biosynthesis AAA pathway 2/AcetylCoA to Lysine, encoded by g.32379.CDS.762.
- meso-2,6-Diaminoheptanedioate + H+ => CO2 + L-lysinium(1+) in the cytosol. diaminopimelate decarboxylase (EC 4.1.1.20), encoded by g.32379.CDS.735.
- L-2-Amino-6-oxopimelate => H2O + H+ + 2,3,4,5-Tetrahydrodipicolinate in the cytosol. L-2-Amino-6-oxopimelate conversion to 2,3,4,5-Tetrahydrodipicolinate (spontaneous), encoded by unknown gene.
- H2O + Succinyl-CoA + 2,3,4,5-Tetrahydrodipicolinate => CoA + N-Succinyl-2-L-amino-6-oxoheptanedioate in the cytosol. tetrahydrodipicolinate succinylase (EC 2.3.1.117), encoded by g.32379.CDS.38 or g.32379.CDS.38.
- 2-Oxoglutarate + N-Succinyl-LL-2,6-diaminoheptanedioate <=> L-glutamate(1-) + N-Succinyl-2-L-amino-6-oxoheptanedioate in the cytosol. succinyldiaminopimelate transaminase (EC 2.6.1.17), encoded by g.32379.CDS.275.